Arginine and proline metabolism in Brochothrix thermosphacta DSM 20171 FSL F6 1036
Subsystem of EMBL GEMs Brochothrix thermosphacta DSM 20171 FSL F6 1036, a genome-scale metabolic model of Brochothrix thermosphacta DSM 20171 FSL F6 1036. It holds 16 reactions and 13 genes.
The model file names no subsystems; reactions are grouped by the subsystem or pathway that their identifiers have in BiGG, VMH, KEGG or MetaCyc, so a group may be only a fragment of its pathway.

1. Acetylornithine transaminase (ACOTA), EC 2.6.1.11
   N2-Acetyl-L-ornithine + 2-Oxoglutarate <=> N-Acetyl-L-glutamate 5-semialdehyde + L-Glutamate  (cytosol)
   Genes: WP_029092391.1

2. N-acetyl-g-glutamyl-phosphate reductase (AGPR), EC 1.2.1.38
   N-Acetyl-L-glutamate 5-semialdehyde + NADP+ + Phosphate <=> N-Acetyl-L-glutamyl 5-phosphate + H+ + NADPH  (cytosol)
   Genes: WP_029092394.1

3. N-acetylornithine deacetylase (NACODA)
   N-Acetyl-L-glutamate 5-semialdehyde + H2O => Acetate + L-Glutamate 5-semialdehyde  (cytosol)

4. L-glutamate 5-semialdehyde dehydratase (spontaneous) (G5SADs)
   L-Glutamate 5-semialdehyde => 1-Pyrroline-5-carboxylate + H+ + H2O  (cytosol)
   Genes: none (spontaneous)

5. Pyrroline-5-carboxylate reductase (P5CR), EC 1.5.1.2
   1-Pyrroline-5-carboxylate + 2 H+ + NADPH => NADP+ + L-Proline  (cytosol)
   Genes: WP_029090565.1

6. Pyrroline-5-carboxylate reductase(nadh) (P5CRx), EC 1.5.99.8
   1-Pyrroline-5-carboxylate + 2 H+ + NADH => NAD+ + L-Proline  (cytosol)
   Genes: WP_029090565.1

7. N-acetylglutamate synthase (ACGS), EC 2.3.1.1
   Acetyl-CoA + L-Glutamate => N-Acetyl-L-glutamate + CoA + H+  (cytosol)
   Genes: WP_029092393.1

8. Acetylglutamate kinase (ACGK), EC 2.7.2.8
   N-Acetyl-L-glutamate + ATP => N-Acetyl-L-glutamyl 5-phosphate + ADP  (cytosol)
   Genes: WP_029092392.1

9. Glutamate 5-kinase (GLU5K), EC 2.7.2.11
   ATP + L-Glutamate => ADP + L-Glutamate 5-phosphate  (cytosol)
   Genes: WP_029090676.1

10. Glutamate-5-semialdehyde dehydrogenase (G5SD), EC 1.2.1.41
   L-Glutamate 5-phosphate + H+ + NADPH => L-Glutamate 5-semialdehyde + NADP+ + Phosphate  (cytosol)
   Genes: BFC19_RS04365

11. Carbamoyl-phosphate synthase (glutamine-hydrolysing) (CBPS), EC 6.3.5.5
   2 ATP + L-Glutamine + H2O + Bicarbonate => 2 ADP + Carbamoyl phosphate + L-Glutamate + 2 H+ + Phosphate  (cytosol)
   Genes: WP_029092448.1 and carA

12. Ornithine carbamoyltransferase (OCBT), EC 2.1.3.3
   Carbamoyl phosphate + Ornithine <=> L-Citrulline + H+ + Phosphate  (cytosol)
   Genes: argF

13. Argininosuccinate synthase (ARGSS), EC 6.3.4.5
   L-Aspartate + ATP + L-Citrulline => AMP + N(omega)-(L-Arginino)succinate + H+ + Diphosphate  (cytosol)
   Genes: WP_029092274.1

14. Argininosuccinate lyase (ARGSL), EC 4.3.2.1
   N(omega)-(L-Arginino)succinate <=> L-Arginine + Fumarate  (cytosol)
   Genes: WP_036027611.1

15. Succinate-semialdehyde dehydrogenase (NAD) (SSALx), EC 1.2.1.24
   H2O + NAD+ + Succinic semialdehyde => 2 H+ + NADH + Succinate  (cytosol)
   Genes: WP_029090829.1

16. Succinate-semialdehyde dehydrogenase (NADP) (SSALy), EC 1.2.1.79
   H2O + NADP+ + Succinic semialdehyde => 2 H+ + NADPH + Succinate  (cytosol)
   Genes: WP_029090829.1

Genes: WP_029092392.1, WP_029092393.1, WP_029092391.1, WP_029092394.1, WP_036027611.1, WP_029092274.1, WP_029092448.1, carA, BFC19_RS04365, WP_029090676.1, argF, WP_029090565.1, WP_029090829.1